1290427.3 (emmamglass/PATHGENN): Exchange and demand reactions
Organism: Rickettsia prowazekii str. NMRC Madrid E
62 reactions.

Boundary reactions, extracellular, both ways: L-Alanine; L-Arginine; L-Asparagine; L-Aspartate; L-Cysteine; L-Glutamine; L-Glutamate; Glycine; L-Histidine; L-Isoleucine; L-Leucine; L-Lysine; L-Methionine; L-Phenylalanine; L-Proline; L-Serine; L-Threonine; L-Tryptophan; L-Tyrosine; L-Valine; D-Glucose; Co2+; Mn2+; Mg; Na+; Ca2+; Fe2+; K+; Cl-.
Boundary reactions, cytosol, both ways: L-Aspartate; D-Glucose; NH4OH; Ca2+; L-Glutamate; Mg; L-Leucine; Mn2+; L-Phenylalanine; Manganese(IV) oxide; L-Arginine; Cys-Gly; L-Methionine; Co2+; Fe2+; octanoate; Pimelate; L-Proline; Cl-; L-Asparagine; L-Valine; L-Glutamine; H2CO3; K+; L-Alanine; L-Isoleucine; Na+; L-Threonine; L-Tyrosine; L-Lysine; L-Serine; L-Histidine; L-Tryptophan.